# Ubiquinone and other terpenoid-quinone biosynthesis - Salmonella enterica subsp. enterica serovar Typhimurium D23580
KEGG pathway sev00130
Organism: Salmonella enterica subsp. enterica serovar Typhimurium D23580 (Prokaryotes > Bacteria > Enterobacteria > Salmonella)
The steps and any description are KEGG's general ones. This genome's genes are matched to them by orthology.
Only part of this genome's gene assignments is listed here.
Class: Metabolism > Metabolism of cofactors and vitamins

[Menaquinone biosynthesis, chorismate (+ polyprenyl-PP) => menaquinol (module M00116, complete in this genome)]
Step 1: Chorismate <=> Isochorismate (R01717, EC 5.4.4.2). Catalysed by isochorismate synthase: STMMW_06601; menaquinone-specific isochorismate synthase: STMMW_23341.
Step 2: Isochorismate => 2-Succinyl-5-enolpyruvyl-6-hydroxy-3-cyclohexene-1-carboxylate. Isochorismate + 2-Oxoglutarate <=> 2-Succinyl-5-enolpyruvyl-6-hydroxy-3-cyclohexene-1-carboxylate + CO2 (R08165, EC 2.2.1.9). Catalysed by 2-succinyl-5-enolpyruvyl-6-hydroxy-3-cyclohexene-1-carboxylate synthase: STMMW_23331.
Step 3: 2-Succinyl-5-enolpyruvyl-6-hydroxy-3-cyclohexene-1-carboxylate => (1R,6R)-6-Hydroxy-2-succinylcyclohexa-2,4-diene-1-carboxylate. 2-Succinyl-5-enolpyruvyl-6-hydroxy-3-cyclohexene-1-carboxylate <=> (1R,6R)-6-Hydroxy-2-succinylcyclohexa-2,4-diene-1-carboxylate + Pyruvate (R08166, EC 4.2.99.20). Catalysed by 2-succinyl-6-hydroxy-2,4-cyclohexadiene-1-carboxylate synthase: STMMW_23321.
Step 4: (1R,6R)-6-Hydroxy-2-succinylcyclohexa-2,4-diene-1-carboxylate => 2-Succinylbenzoate. 2-Succinylbenzoate + H2O <=> (1R,6R)-6-Hydroxy-2-succinylcyclohexa-2,4-diene-1-carboxylate (R04031, EC 4.2.1.113). Catalysed by o-succinylbenzoate synthase: STMMW_23301.
Step 5: 2-Succinylbenzoate => 2-Succinylbenzoyl-CoA. ATP + 2-Succinylbenzoate + CoA <=> AMP + Diphosphate + 2-Succinylbenzoyl-CoA (R04030, EC 6.2.1.26). Catalysed by o-succinylbenzoate---CoA ligase: STMMW_23291.
Step 6: 2-Succinylbenzoyl-CoA <=> 1,4-Dihydroxy-2-naphthoyl-CoA. 2-Succinylbenzoyl-CoA <=> 1,4-Dihydroxy-2-naphthoyl-CoA + H2O (R07263, EC 4.1.3.36). Catalysed by naphthoate synthase: STMMW_23311.
Step 7: 1,4-Dihydroxy-2-naphthoyl-CoA => 1,4-Dihydroxy-2-naphthoate. 1,4-Dihydroxy-2-naphthoyl-CoA + H2O <=> 1,4-Dihydroxy-2-naphthoate + CoA (R07262, EC 3.1.2.28). Catalysed by 1,4-dihydroxy-2-naphthoyl-CoA hydrolase: STMMW_13721.
Step 8: 1,4-Dihydroxy-2-naphthoate + all-trans-Polyprenyl diphosphate => Demethylmenaquinol. all-trans-Polyprenyl diphosphate + 1,4-Dihydroxy-2-naphthoate <=> Demethylmenaquinol + Diphosphate + CO2 (R10757, EC 2.5.1.74). Catalysed by 1,4-dihydroxy-2-naphthoate polyprenyltransferase: STMMW_40551.
Step 9: Demethylmenaquinol => Menaquinol. Demethylmenaquinol + S-Adenosyl-L-methionine <=> Menaquinol + S-Adenosyl-L-homocysteine (R09736, EC 2.1.1.163). Catalysed by demethylmenaquinone methyltransferase / 2-methoxy-6-polyprenyl-1,4-benzoquinol methylase: STMMW_39411.

[Ubiquinone biosynthesis, prokaryotes, chorismate (+ polyprenyl-PP) => ubiquinol (module M00117, complete in this genome)]
Step 1: Chorismate <=> 4-Hydroxybenzoate. 4-Hydroxybenzoate + Pyruvate <=> Chorismate (R01302, EC 4.1.3.40). Catalysed by chorismate lyase: STMMW_41831.
Step 2: 4-Hydroxybenzoate + all-trans-Polyprenyl diphosphate => 4-Hydroxy-3-polyprenylbenzoate. all-trans-Polyprenyl diphosphate + 4-Hydroxybenzoate <=> 4-Hydroxy-3-polyprenylbenzoate + Diphosphate (R05000, EC 2.5.1.39). Catalysed by 4-hydroxybenzoate polyprenyltransferase: STMMW_41841.
Step 3: 4-Hydroxy-3-polyprenylbenzoate => 2-Polyprenylphenol. 2-Polyprenylphenol + CO2 <=> 4-Hydroxy-3-polyprenylbenzoate (R04985, EC 4.1.1.98). Catalysed by 4-hydroxy-3-polyprenylbenzoate decarboxylase: STMMW_39491; flavin prenyltransferase: STMMW_23781, STMMW_28841.
Step 4: 2-Polyprenylphenol => 2-Polyprenyl-6-hydroxyphenol. 2-Polyprenylphenol + NADPH + H+ + Oxygen <=> 2-Polyprenyl-6-hydroxyphenol + NADP+ + H2O (R08768, EC 1.14.13.240). Catalysed by 2-polyprenylphenol 6-hydroxylase: STMMW_30161.
Step 5: 2-Polyprenyl-6-hydroxyphenol => 2-Polyprenyl-6-methoxyphenol. 2-Polyprenyl-6-hydroxyphenol + S-Adenosyl-L-methionine <=> 2-Polyprenyl-6-methoxyphenol + S-Adenosyl-L-homocysteine (R08769, EC 2.1.1.222). Catalysed by 2-polyprenyl-6-hydroxyphenyl methylase / 3-demethylubiquinone-9 3-methyltransferase: STMMW_23001.
Step 6: 2-Polyprenyl-6-methoxyphenol => 2-Methoxy-6-all-trans-polyprenyl-1,4-benzoquinol. Reaction R12658.
Step 7: 2-Methoxy-6-all-trans-polyprenyl-1,4-benzoquinol => 5-Methoxy-2-methyl-3-(all-trans-polyprenyl)benzene-1,4-diol. S-Adenosyl-L-methionine + 2-Methoxy-6-all-trans-polyprenyl-1,4-benzoquinol <=> S-Adenosyl-L-homocysteine + 5-Methoxy-2-methyl-3-(all-trans-polyprenyl)benzene-1,4-diol (R09737, EC 2.1.1.201). Catalysed by demethylmenaquinone methyltransferase / 2-methoxy-6-polyprenyl-1,4-benzoquinol methylase: STMMW_39411.
Step 8: 5-Methoxy-2-methyl-3-(all-trans-polyprenyl)benzene-1,4-diol => 3-Demethylubiquinol. 5-Methoxy-2-methyl-3-(all-trans-polyprenyl)benzene-1,4-diol + Reduced acceptor + Oxygen <=> 3-Demethylubiquinol + Acceptor + H2O (R12067, EC 1.14.99.60). Catalysed by 3-demethoxyubiquinol 3-hydroxylase: STMMW_07361.
Step 9: 3-Demethylubiquinol => Ubiquinol. S-Adenosyl-L-methionine + 3-Demethylubiquinol <=> S-Adenosyl-L-homocysteine + Ubiquinol (R12657, EC 2.1.1.64). Catalysed by 2-polyprenyl-6-hydroxyphenyl methylase / 3-demethylubiquinone-9 3-methyltransferase: STMMW_23001.

[Ubiquinone biosynthesis, O2-independent, prokaryotes, chorismate (+ polyprenyl-PP) => ubiquinol (module M00989, partly present)]
Step 1: Chorismate <=> 4-Hydroxybenzoate. Reaction R01302 (STMMW_41831), as in step 1 of module M00117.
Step 2: 4-Hydroxybenzoate + all-trans-Polyprenyl diphosphate => 4-Hydroxy-3-polyprenylbenzoate. Reaction R05000 (STMMW_41841), as in step 2 of module M00117.
Step 3: 4-Hydroxy-3-polyprenylbenzoate => 2-Polyprenylphenol. Reaction R04985 (STMMW_39491, STMMW_23781, STMMW_28841), as in step 3 of module M00117.
Step 4: 2-Polyprenylphenol => 2-Polyprenyl-6-hydroxyphenol. 2-Polyprenylphenol + Prephenate + Acceptor <=> 2-Polyprenyl-6-hydroxyphenol + Phenylpyruvate + CO2 + Reduced acceptor (R13439, EC 1.97.1.15). Catalysed by 2-(all-trans-polyprenyl)phenol 6-hydroxylase (prephenate) UbiU: STMMW_32741; 2-(all-trans-polyprenyl)phenol 6-hydroxylase (prephenate) UbiV: STMMW_32751.
Step 5: 2-Polyprenyl-6-hydroxyphenol => 2-Polyprenyl-6-methoxyphenol. Reaction R08769 (STMMW_23001), as in step 5 of module M00117.
Step 6: 2-Polyprenyl-6-methoxyphenol => 2-Methoxy-6-all-trans-polyprenyl-1,4-benzoquinol. 2-Polyprenyl-6-methoxyphenol + Prephenate + Acceptor <=> 2-Methoxy-6-all-trans-polyprenyl-1,4-benzoquinol + Phenylpyruvate + CO2 + Reduced acceptor (R13440, EC 1.97.1.15). Catalysed by 2-(all-trans-polyprenyl)phenol 6-hydroxylase (prephenate) UbiU: STMMW_32741; 2-(all-trans-polyprenyl)phenol 6-hydroxylase (prephenate) UbiV: STMMW_32751.
Step 7: 2-Methoxy-6-all-trans-polyprenyl-1,4-benzoquinol => 5-Methoxy-2-methyl-3-(all-trans-polyprenyl)benzene-1,4-diol. Reaction R09737 (STMMW_39411), as in step 7 of module M00117.
Step 8: 5-Methoxy-2-methyl-3-(all-trans-polyprenyl)benzene-1,4-diol => 3-Demethylubiquinol. 5-Methoxy-2-methyl-3-(all-trans-polyprenyl)benzene-1,4-diol + Prephenate + Acceptor <=> 3-Demethylubiquinol + Phenylpyruvate + CO2 + Reduced acceptor (R13441, EC 1.97.1.15). Catalysed by 2-(all-trans-polyprenyl)phenol 6-hydroxylase (prephenate) UbiU: STMMW_32741; 2-(all-trans-polyprenyl)phenol 6-hydroxylase (prephenate) UbiV: STMMW_32751.
Step 9: 3-Demethylubiquinol => Ubiquinol. Reaction R12657 (STMMW_23001), as in step 9 of module M00117.

[Further reactions]
* Phylloquinone => Phylloquinol. Phylloquinone + NADH + H+ <=> Phylloquinol + NAD+ (R03816, EC 1.6.5.2). Catalysed by NAD(P)H dehydrogenase (quinone): STMMW_11291; NAD(P)H dehydrogenase (quinone): STMMW_43451.
* Links 2-Polyprenyl-3-methyl-6-methoxy-1,4-benzoquinone and 2-Polyprenyl-3-methyl-5-hydroxy-6-methoxy-1,4-benzoquinone. 2-Polyprenyl-3-methyl-6-methoxy-1,4-benzoquinone + Reduced acceptor + Oxygen <=> 2-Polyprenyl-3-methyl-5-hydroxy-6-methoxy-1,4-benzoquinone + Acceptor + H2O (R08775, EC 1.14.13.-). Catalysed by 3-demethoxyubiquinol 3-hydroxylase: STMMW_07361.
* Menaquinone => Menaquinol. Menaquinone + H+ + NADH <=> Menaquinol + NAD+ (R02964, EC 1.6.5.2). Catalysed by NAD(P)H dehydrogenase (quinone): STMMW_11291; NAD(P)H dehydrogenase (quinone): STMMW_43451.
* 2-Polyprenyl-6-methoxy-1,4-benzoquinone + S-Adenosyl-L-methionine <=> 2-Polyprenyl-3-methyl-6-methoxy-1,4-benzoquinone + S-Adenosyl-L-homocysteine (R08774). Catalysed by demethylmenaquinone methyltransferase / 2-methoxy-6-polyprenyl-1,4-benzoquinol methylase: STMMW_39411.

[Modules complete in this genome]
* Menaquinone biosynthesis, chorismate (+ polyprenyl-PP) => menaquinol (M00116)
* Ubiquinone biosynthesis, prokaryotes, chorismate (+ polyprenyl-PP) => ubiquinol (M00117)
